A KEGG organism pathway
Organism: Citrobacter braakii (Prokaryotes > Bacteria > Enterobacteria > Citrobacter)
Derived from the reference map by orthology, which does not show that the pathway is active here.

[Reaction sequence 1]
1. Sulfate => Adenylyl sulfate. ATP + Sulfate <=> Diphosphate + Adenylyl sulfate (R00529, EC 2.7.7.4). Catalysed by sulfate adenylyltransferase subunit 1: A6J81_22230; sulfate adenylyltransferase subunit 2: A6J81_22225.
2. Adenylyl sulfate => 3'-Phosphoadenylyl sulfate. ATP + Adenylyl sulfate <=> ADP + 3'-Phosphoadenylyl sulfate (R00509, EC 2.7.1.25). Catalysed by adenylylsulfate kinase: cysC (A6J81_22235).
3. 3'-Phosphoadenylyl sulfate => Sulfite. Thioredoxin + 3'-Phosphoadenylyl sulfate <=> Thioredoxin disulfide + Sulfite + Adenosine 3',5'-bisphosphate (R02021, EC 1.8.4.8). Catalysed by phosphoadenosine phosphosulfate reductase: A6J81_22215.
4. Sulfite => Hydrogen sulfide. Hydrogen sulfide + 3 NADP+ + 3 H2O <=> Sulfite + 3 NADPH + 3 H+ (R00858, EC 1.8.1.2). Catalysed by sulfite reductase (NADPH) flavoprotein alpha-component: cysJ (A6J81_22200); sulfite reductase (NADPH) hemoprotein beta-component: A6J81_22205.

[Further reactions]
  Hydrogen sulfide => L-Cysteine. O-Acetyl-L-serine + Hydrogen sulfide <=> L-Cysteine + Acetate (R00897, EC 2.5.1.47). Catalysed by cysteine synthase: A6J81_10970, cysK (A6J81_24250).
  Links Tetrathionate and Thiosulfate. Tetrathionate + 2 e- <=> 2 Thiosulfate (R10150). Catalysed by tetrathionate reductase subunit A: A6J81_03105; tetrathionate reductase subunit B: A6J81_03115; tetrathionate reductase subunit C: A6J81_03110.

This pathway is Sulfur cycle - Citrobacter braakii.
KEGG pathway cbra01320
Class: Pathway map

[Modules complete in this genome]
  Cysteine biosynthesis, serine => cysteine (M00021)
  Assimilatory sulfate reduction, sulfate => H2S (M00176)
